784.27 (emmamglass/PATHGENN): Amino sugar and nucleotide sugar metabolism
Organism: Orientia tsutsugamushi
3 reactions and 2 genes.
The model file names no subsystems; reactions are grouped by the subsystem or pathway that their identifiers have in BiGG, VMH, KEGG or MetaCyc, so a group may be only a fragment of its pathway.
Identifiers like ott:OTT_0906 are KEGG genes, often of other species, which seem to stand in for this genome's matching genes.

reaction | equation | compartment | EC | gene rule | PMID
Phosphoenolpyruvate:Udp-N-Acetyl-D-Glucosamine 1-Carboxyvinyl-Transferase | UDP-N-acetylglucosamine + Phosphoenolpyruvate => UDP-N-acetylglucosamine enolpyruvate + Phosphate | cytosol | 2.5.1.7 | ott:OTT_0906 | -
UDP-N-acetylmuramate:NADP+ oxidoreductase | NADP + UDP-MurNAc <=> NADPH + H+ + UDP-N-acetylglucosamine enolpyruvate | cytosol | 1.1.1.158, 1.3.1.98 | ots:OTBS_0599 | -
UDP-N-acetylmuramate:NADP+ oxidoreductase | UDP-MurNAc + NAD <=> NADH + H+ + UDP-N-acetylglucosamine enolpyruvate | cytosol | 1.1.1.158, 1.3.1.98 | ots:OTBS_0599 | -